Base excision repair - Corynebacterium glutamicum MB001
KEGG pathway cgm03410
Organism: Corynebacterium glutamicum MB001 (Prokaryotes > Bacteria > Actinomycetota > Corynebacterium)
Derived from the reference map by orthology, which does not show that the pathway is active here.
Class: Genetic Information Processing > Replication and repair

Genes:
  nth (cgp_0353): putative endonuclease III [K10773; EC 3.2.2.-, 4.2.99.18]
  ung (cgp_1496): putative uracil-DNA glycosylase [K03648; EC 3.2.2.27]
  mutY (cgp_2955): A/G-specific adenine glycosylase [K03575; EC 3.2.2.31]
  mag (cgp_0151): putative 3-methylpurine DNA glycosylase [K03652; EC 3.2.2.21]
  mutM1 (cgp_2272): formamidopyrimidine-DNA glycosylase [K10563; EC 3.2.2.23, 4.2.99.18]
  mutM2 (cgp_3328): DNA-formamidopyrimidine glycosylase [K10563; EC 3.2.2.23, 4.2.99.18]
  nei (cgp_0969): putative formamidopyrimidine-DNA glycosylase [K05522; EC 3.2.2.-, 4.2.99.18]
  tagA2 (cgp_0182): DNA-3-methyladenine glycosylase I [K01246; EC 3.2.2.20]
  tagA1 (cgp_3140): DNA-3-methyladenine glycosylase I [K01246; EC 3.2.2.20]
  cgp_0773: putative exodeoxyribonuclease [K01142; EC 3.1.11.2]
  xthA (cgp_3036): exodeoxyribonuclease III [K01142; EC 3.1.11.2]
  polA (cgp_1525): DNA polymerase I [K02335; EC 2.7.7.7]
  ligA (cgp_1401): DNA ligase (NAD(+)) [K01972; EC 6.5.1.2]
